NT5008 (franciscozorrilla/melanie_screen_GEMs): NAD Metabolism
Organism: an organism or community that the file does not name
5 reactions and 4 genes.
The model file names no subsystems; reactions are grouped by the subsystem or pathway that their identifiers have in BiGG, VMH, KEGG or MetaCyc, so a group may be only a fragment of its pathway.

1. Nicotinate-mononucleotide adenylyltransferase, EC 6.3.5.1
   ATP + Deamino-NAD+ + L-Glutamine + H2O -> AMP + L-Glutamate + H+ + NAD+ + Diphosphate  (cytosol)
   Genes: NZ_AAXG02000001_1_94

2. Nicotinamide ribonucleotide phosphohydrolase, EC 3.1.3.5
   H2O + NMN -> Phosphate + N Ribosylnicotinamide C11H15N2O5  (cytosol)
   Genes: NZ_AAXG02000005_1_51 or NZ_AAXG02000011_1_49

3. Purine nucleoside phosphorylase, EC 2.4.2.1
   Phosphate + N Ribosylnicotinamide C11H15N2O5 <-> H+ + Nicotinamide + Alpha-D-Ribose 1-phosphate  (cytosol)
   Genes: NZ_AAXG02000019_1_6

4. Nicotinate D-ribonucleotide synthase (ATP), EC 2.7.1.173
   ATP + Nicotinate D-ribonucleoside -> ADP + H+ + Nicotinate D-ribonucleotide  (cytosol)
   Genes: NZ_AAXG02000011_1_49

5. 5'-nucleotidase, EC 3.1.3.5
   H2O + Nicotinate D-ribonucleotide -> Phosphate + Nicotinate D-ribonucleoside  (cytosol)
   Genes: NZ_AAXG02000005_1_51 or NZ_AAXG02000011_1_49